A KEGG organism pathway
Organism: Calothrix sp. 336/3 (Prokaryotes > Bacteria > Cyanobacteriota > Calothrix)
Genes are placed on KEGG's reference pathway by orthology. The organism may not use every step.

[Reactions]
Plastoquinol + Oxidized plastocyanin => Plastoquinone + Reduced plastocyanin. Plastoquinol + 2 Oxidized plastocyanin + 2 H+ <=> Plastoquinone + 2 Reduced plastocyanin + 4 H+ (R03817, EC 7.1.1.6). Catalysed by cytochrome b6-f complex iron-sulfur subunit: IJ00_07790, IJ00_13915, IJ00_18235, IJ00_20505, IJ00_22580.
Plastoquinone + H2O => Plastoquinol + Oxygen. 2 H2O + 2 Plastoquinone + 4 hn <=> Oxygen + 2 Plastoquinol (R09503, EC 1.10.3.9). Catalysed by photosystem II P680 reaction center D1 protein: IJ00_04375, IJ00_16005, IJ00_16025; photosystem II P680 reaction center D2 protein: IJ00_06425, IJ00_25485.
Reduced plastocyanin + Oxidized ferredoxin => Oxidized plastocyanin + Reduced ferredoxin. Reduced plastocyanin + Oxidized ferredoxin + hn <=> Oxidized plastocyanin + Reduced ferredoxin (R09542, EC 1.97.1.12). Catalysed by photosystem I P700 chlorophyll a apoprotein A1: psaA (IJ00_14770); photosystem I P700 chlorophyll a apoprotein A2: psaB (IJ00_14765); photosystem I iron-sulfur center: IJ00_18285.

[Other genes on the map]
IJ00_16060: Photosystem II CP47 chlorophyll apoprotein [K02704]
IJ00_25480: Photosystem II reaction center protein [K02705]
psbE (IJ00_19350): cytochrome b559 subunit alpha [K02707]
psbF (IJ00_19345): cytochrome b559 subunit beta [K02708]
psbH (IJ00_21885): photosystem II reaction center protein H [K02709]
IJ00_19340: photosystem II reaction center protein J [K02711]
psbK (IJ00_00955): photosystem II reaction center protein K [K02712]
IJ00_22430: Photosystem II manganese-stabilizing polypeptide [K02716]
IJ00_22840: photosystem II oxygen evolving complex protein PsbP [K02717]
IJ00_13985: Photosystem II extrinsic protein [K02719]
psbV (IJ00_23750): cytochrome c-550 [K02720]
IJ00_15045: Photosystem II reaction center X protein [K02722]
psbZ (IJ00_07160): photosystem II reaction center protein Z [K02724]
IJ00_17765: Photosystem II protein [K08902]
IJ00_23800: photosystem II reaction center protein Psb28 [K08903]
IJ00_10785: Photosystem II reaction center psb28 protein [K08904]
IJ00_18850: Photosystem I reaction center subunit II [K02692]
IJ00_19450: Photosystem I reaction center subunit IV [K02693]
IJ00_20990: Photosystem I reaction center subunit III [K02694]
IJ00_20985: photosystem I reaction center subunit IX [K02697]
IJ00_07420: photosystem I reaction center subunit PsaK [K02698]
IJ00_14405: photosystem I reaction center subunit X [K02698]
IJ00_20980: Photosystem I reaction center subunit XI [K02699]
psaM (IJ00_07190): photosystem I reaction center subunit XII [K02700]
IJ00_13910: apocytochrome f [K02634]
IJ00_13885: cytochrome B6 [K02635]
IJ00_17795: cytochrome b6 [K02635]
IJ00_17790: cytochrome b6-f complex subunit IV [K02637]
IJ00_25435: cytochrome B6 [K02643]
IJ00_13905: plasmid stabilization protein [K02638]
IJ00_00695: ferredoxin [K02639]
IJ00_21035: ferredoxin [K02639]
IJ00_21060: ferredoxin [K02639]
IJ00_24930: ferredoxin [K02639]
IJ00_25580: ferredoxin-NADP reductase [K02641; EC 1.18.1.2]
IJ00_04465: cytochrome C6 [K08906]
IJ00_13895: cytochrome C [K08906]
IJ00_26000: cytochrome C6 [K08906]
IJ00_20375: ATP synthase F0F1 subunit epsilon [K02114]
IJ00_20380: ATP F0F1 synthase subunit beta [K02112; EC 7.1.2.2, 7.2.2.1]
IJ00_23850: ATP synthase F0F1 subunit gamma [K02115]
IJ00_23845: ATP F0F1 synthase subunit alpha [K02111; EC 7.1.2.2, 7.2.2.1]
IJ00_23840: ATP synthase F0F1 subunit delta [K02113]
IJ00_23830: ATP synthase F0F1 subunit B' [K02109]
IJ00_23835: ATP synthase F0F1 subunit B [K02109]
IJ00_23825: ATP F0F1 synthase subunit C [K02110]
IJ00_23820: ATP synthase F0F1 subunit A [K02108]

Name of this pathway: Photosynthesis - Calothrix sp. 336/3
KEGG pathway calh00195
Class: Metabolism > Energy metabolism

[Modules complete in this genome]
F-type ATPase, prokaryotes and chloroplasts (M00157)
Photosystem II (M00161)
Photosystem I (M00163)
